Phenylalanine, tyrosine and tryptophan biosynthesis in an organism or community that the file does not name
Subsystem of AAA028G02_SEED_model (joshamilton/Hamilton_acI_2017), a genome-scale metabolic model of an organism or community that the file does not name. It holds 16 reactions and 15 genes.
The model file names no subsystems; reactions are grouped by the subsystem or pathway that their identifiers have in BiGG, VMH, KEGG or MetaCyc, so a group may be only a fragment of its pathway.

- DAHP → H+ + 5-Dehydroquinate + Phosphate in the cytosol_0. 2-Dehydro-3-deoxy-D-arabino-heptonate 7-phosphate phosphate-lyase (EC 4.6.1.3), encoded by AAA028G02_CDS_2263.
- 5-Dehydroquinate → H2O + 3-Dehydroshikimate in the cytosol_0. 3-Dehydroquinate hydro-lyase (EC 4.2.1.10), encoded by AAA028G02_CDS_2264.
- NADP + Shikimate ⇌ H+ + 3-Dehydroshikimate + NADPH in the cytosol_0. Shikimate:NADP+ 5-oxidoreductase (EC 1.1.1.25), encoded by AAA028G02_CDS_2259.
- Pretyrosine + NAD → CO2 + NADH + L-Tyrosine in the cytosol_0. L-arogenate:NAD+ oxidoreductase (EC 1.3.1.79), encoded by AAA028G02_CDS_2322.
- H+ + 1-(2-carboxyphenylamino)-1-deoxyribulose 5-phosphate → Indoleglycerol phosphate + H2O + CO2 in the cytosol_0. 1-(2-Carboxyphenylamino)-1-deoxy-D-ribulose-5-phosphate (EC 4.1.1.48), encoded by AAA028G02_CDS_2428.
- Indoleglycerol phosphate ⇌ Glyceraldehyde3-phosphate + indol in the cytosol_0. (1S,2R)-1-C-(indol-3-yl)glycerol 3-phosphate (EC 4.2.1.20), encoded by AAA028G02_CDS_2430 and AAA028G02_CDS_2429.
- indol + L-Serine → L-Tryptophan + H2O in the cytosol_0. L-Serine hydro-lyase (adding indoleglycerol-phosphate) (EC 4.2.1.20), encoded by AAA028G02_CDS_2430 and AAA028G02_CDS_2429.
- NADP + Pretyrosine → CO2 + L-Tyrosine + NADPH in the cytosol_0. L-arogenate:NAD+ oxidoreductase (EC 1.3.1.79), encoded by AAA028G02_CDS_2322.
- ATP + Shikimate ⇌ 3-phosphoshikimate + ADP in the cytosol_0. ATP:shikimate 3-phosphotransferase (EC 2.7.1.71), encoded by AAA028G02_CDS_2262.
- 3-phosphoshikimate + Phosphoenolpyruvate ⇌ 5-O--1-Carboxyvinyl-3-phosphoshikimate + H+ + Phosphate in the cytosol_0. Phosphoenolpyruvate:3-phosphoshikimate (EC 2.5.1.19), encoded by AAA028G02_CDS_1658.
- 5-O--1-Carboxyvinyl-3-phosphoshikimate → H+ + Phosphate + Chorismate in the cytosol_0. 5-O-(1-Carboxyvinyl)-3-phosphoshikimate phosphate-lyase (EC 4.2.3.5), encoded by AAA028G02_CDS_2261.
- NH3 + Chorismate → H+ + Pyruvate + H2O + Anthranilate in the cytosol_0. Chorismate pyruvate-lyase (amino-accepting) (EC 4.1.3.27), encoded by AAA028G02_CDS_1934 and AAA028G02_CDS_2426.
- Anthranilate + PRPP → N-5-phosphoribosyl-anthranilate + PPi in the cytosol_0. N-(5-Phospho-D-ribosyl)anthranilate:pyrophosphate (EC 2.4.2.18), encoded by AAA028G02_CDS_2220.
- L-Glutamine + Chorismate → H+ + Pyruvate + L-Glutamate + Anthranilate in the cytosol_0. Chorismate pyruvate-lyase (amino-accepting) (EC 4.1.3.27), encoded by AAA028G02_CDS_1934 and AAA028G02_CDS_2426.
- Chorismate → Prephenate in the cytosol_0. Chorismate pyruvatemutase (EC 5.4.99.5), encoded by AAA028G02_CDS_2323.
- Prephenate + H+ → H2O + CO2 + Phenylpyruvate in the cytosol_0. Prephenate hydro-lyase (decarboxylating) (EC 4.2.1.91), encoded by AAA028G02_CDS_1939.

Genes: AAA028G02_CDS_2263, AAA028G02_CDS_2322, AAA028G02_CDS_2430, AAA028G02_CDS_2429, AAA028G02_CDS_2428, AAA028G02_CDS_2264, AAA028G02_CDS_1939, AAA028G02_CDS_1934, AAA028G02_CDS_2426, AAA028G02_CDS_2261, AAA028G02_CDS_1658, AAA028G02_CDS_2262, AAA028G02_CDS_2323, AAA028G02_CDS_2259, AAA028G02_CDS_2220